Cholesterol metabolism in Enterococcus cecorum DSM 20682 = ATCC 43198
Subsystem of AGORA 1.03 Enterococcus cecorum DSM 20682 = ATCC 43198, a genome-scale metabolic model of Enterococcus cecorum DSM 20682 = ATCC 43198. It holds 3 reactions and 4 genes.

1. Dimethylallyltranstransferase, EC 2.5.1.1
   Dimethylallyl diphosphate + Isopentenyl diphosphate => Geranyl diphosphate + Diphosphate  (cytosol)
   Genes: unknown genes and g.29600.CDS.119 and unknown gene

2. Geranyltranstransferase, EC 2.5.1.10
   Geranyl diphosphate + Isopentenyl diphosphate => Farnesyl diphosphate + Diphosphate  (cytosol)
   Genes: g.29600.CDS.119 and unknown genes

3. Farnesyltranstransferase, EC 2.5.1.29
   Farnesyl diphosphate + Isopentenyl diphosphate => 2-trans,6-trans,10-trans-geranylgeranyl diphosphate(3-) + Diphosphate  (cytosol)
   Genes: (g.29600.CDS.1740 or g.29600.CDS.293) or g.29600.CDS.1182